Xylan Metabolism in an organism or community that the file does not name
Subsystem of SRR9275225.asm1 (Gibbons-Lab/2021_microbiome_course_data), a genome-scale metabolic model of an organism or community that the file does not name. It holds 4 reactions and 2 genes.
The model file names no subsystems; reactions are grouped by the subsystem or pathway that their identifiers have in BiGG, VMH, KEGG or MetaCyc, so a group may be only a fragment of its pathway.

1. Alpha-glucuronidase, de-branching xylan
   H2O + Xylan (4 backbone units, 1 glcur side chain) ⇌ D-Glucuronate + Xylotetraose  (cytosol)

2. Exo-xylosidase
   3 H2O + Xylotetraose ⇌ 4 D-Xylose  (cytosol)
   Genes: k141_71_17 or k141_71_39

3. Exo-xylosidase
   2 H2O + Xylotriose ⇌ 3 D-Xylose  (cytosol)
   Genes: k141_71_17 or k141_71_39

4. Exo-xylosidase
   H2O + Xylobiose ⇌ 2 D-Xylose  (cytosol)
   Genes: k141_71_17 or k141_71_39